Taurine and hypotaurine metabolism in Staphylococcus saprophyticus
Subsystem of 29385.324 (emmamglass/PATHGENN), a genome-scale metabolic model of Staphylococcus saprophyticus. It holds 3 reactions and 5 genes.
The model file names no subsystems; reactions are grouped by the subsystem or pathway that their identifiers have in BiGG, VMH, KEGG or MetaCyc, so a group may be only a fragment of its pathway.
Identifiers like ssp:SSP2124 are KEGG genes, often of other species, which seem to stand in for this genome's matching genes.

1. Acetyl-Coa:Phosphate Acetyltransferase (rxn34298_c), EC 2.3.1.8
   Phosphate + Acetyl-CoA <-> Acetylphosphate + CoA  (cytosol)
   Genes: ssp:SSP2124

2. Acetate Kinase (Ec:2.7.2.1) (rxn34299_c), EC 2.7.2.15
   ATP + Acetate <-> ADP + Acetylphosphate  (cytosol)
   Genes: achr:C2U31_11105 or ssp:SSP1054

3. (5-L-Glutamyl)-Peptide:Taurine 5-Glutamyltransferase (rxn06025_c), EC 2.3.2.2
   (5-L-Glutamyl)-peptide + Taurine <-> 5-Glutamyl-taurine + Peptide  (cytosol)
   Genes: ssp:SSP0352 or aaz:ADJ80_06640